One subsystem of BV (cumbof/muODE), a genome-scale metabolic model of an organism or community that the file does not name: 3 reactions and 2 genes.

- 2-Dehydro-3-deoxy-D-galactonate 6-phosphate <=> Pyruvate + Glyceraldehyde3-phosphate in the cytosol. 2-dehydro-3-deoxy-D-galactonate-6-phosphate D-glyceraldehyde-3-phosphate-lyase (pyruvate-forming) (EC 4.1.2.55, 4.1.2.14), no gene assigned.
- 2-Keto-3-deoxy-6-phosphogluconate <=> Pyruvate + Glyceraldehyde3-phosphate in the cytosol. 2-dehydro-3-deoxy-D-gluconate-6-phosphate D-glyceraldehyde-3-phosphate-lyase (EC 4.1.2.55, 4.1.2.14), no gene assigned.
- (2R)-2-hydroxy-4-oxopentanedioate <=> Pyruvate + Glyoxalate in the cytosol. D-4-Hydroxy-2-oxoglutarate glyoxylate-lyase (EC 4.1.1.112), encoded by CP000139_1_2002 or CP000139_1_2514.

Genes: CP000139_1_2002, CP000139_1_2514

Subsystem: D-glucosaminate degradation